Cardiolipin Biosynthesis CL(i-13:0/18:2(9Z,11Z)/i-15:0/i-12:0) (SMP0055106, PW056014)

Organism: Homo sapiens
Category: Disease

Description:
Cardiolipin (CL) is an important component of the inner mitochondrial membrane where it constitutes about 20% of the total lipid composition. It is essential for the optimal function of numerous enzymes that are involved in mitochondrial energy metabolism. (Wikipedia) Cardiolipin biosynthesis occurs mainly in the mitochondria, but there also exists an alternative synthesis route for CDP-diacylglycerol that takes place in the endoplasmic reticulum. This second route may supplement this pathway. All membrane-localized enzymes are coloured dark green in the image. First, dihydroxyacetone phosphate (or glycerone phosphate) from glycolysis is used by the cytosolic enzyme glycerol-3-phosphate dehydrogenase [NAD(+)] to synthesize sn-glycerol 3-phosphate. Second, the mitochondrial outer membrane enzyme glycerol-3-phosphate acyltransferase esterifies an acyl-group to the sn-1 position of sn-glycerol 3-phosphate to form 1-acyl-sn-glycerol 3-phosphate (lysophosphatidic acid or LPA). Third, the enzyme 1-acyl-sn-glycerol-3-phosphate acyltransferase converts LPA into phosphatidic acid (PA or 1,2-diacyl-sn-glycerol 3-phosphate) by esterifying an acyl-group to the sn-2 position of the glycerol backbone. PA is then transferred to the inner mitochondrial membrane to continue cardiolipin synthesis. Fourth, magnesium-dependent phosphatidate cytidylyltransferase catalyzes the conversion of PA into CDP-diacylglycerol. Fifth, CDP-diacylglycerol--glycerol-3-phosphate 3-phosphatidyltransferase synthesizes phosphatidylglycerophosphate (PGP). Sixth, phosphatidylglycerophosphatase and protein-tyrosine phosphatase dephosphorylates PGP to form phosphatidylglycerol (PG). Last, cardiolipin synthase catalyzes the synthesis of cardiolipin by transferring a phosphatidyl group from a second CDP-diacylglycerol to PG. It requires a divalent metal cation cofactor. Newly synthesized cardiolipins undergo remodeling, a process carried out by the enzyme tafazzin. A mutated tafazzin gene disrupts this post-synthetic remodeling and causes Barth syndrome (BTHS), an X-linked human disease (PMID: 16973164). BTHS patients seem to lack acyl specificity and consequently, many potential cardiolipin species can exist (PMID: 16226238).

Reactions:
1. NADH + Dihydroxyacetone phosphate + Hydrogen Ion => NAD + Glycerol 3-phosphate; enzyme: Glycerol-3-phosphate dehydrogenase [NAD(+)], cytoplasmic (GPD1)
2. Isotridecanoyl-CoA + Glycerol 3-phosphate => Coenzyme A + LPA(i-13:0/0:0); enzyme: Glycerol-3-phosphate acyltransferase 1, mitochondrial (GPAM)
3. LPA(i-13:0/0:0) + (9Z,11Z)-Octadecadienoyl-CoA => PA(i-13:0/18:2(9Z,11Z)) + Coenzyme A; enzyme: 1-acyl-sn-glycerol-3-phosphate acyltransferase epsilon (AGPAT5)
4. PA(i-13:0/18:2(9Z,11Z)) + Cytidine triphosphate => CDP-DG(i-13:0/18:2(9Z,11Z)) + Pyrophosphate; enzyme: Phosphatidate cytidylyltransferase 2 (CDS2); EC 2.7.7.41
5. CDP-DG(i-13:0/18:2(9Z,11Z)) + Glycerol 3-phosphate => Cytidine monophosphate + PGP(i-13:0/18:2(9Z,11Z)); enzyme: CDP-diacylglycerol--glycerol-3-phosphate 3-phosphatidyltransferase, mitochondrial (PGS1); EC 2.7.8.5
6. Water + PGP(i-13:0/18:2(9Z,11Z)) => PG(i-13:0/18:2(9Z,11Z)) + Phosphate; enzyme: Phosphatidylglycerophosphatase and protein-tyrosine phosphatase 1 (PTPMT1)
7. PG(i-13:0/18:2(9Z,11Z)) + CDP-DG(i-15:0/i-12:0) => Cytidine monophosphate + CL(i-13:0/18:2(9Z,11Z)/i-15:0/i-12:0); enzyme: Cardiolipin synthase (CRLS1)

Linked pathways:
Glycolysis via Dihydroxyacetone phosphate

Proteins:
Phosphatidate cytidylyltransferase 2 (CDS2, O95674); Cardiolipin synthase (CRLS1, Q9UJA2); CDP-diacylglycerol--glycerol-3-phosphate 3-phosphatidyltransferase, mitochondrial (PGS1, Q32NB8); Glycerol-3-phosphate acyltransferase 1, mitochondrial (GPAM, Q9HCL2); Glycerol-3-phosphate dehydrogenase [NAD(+)], cytoplasmic (GPD1, P21695); Phosphatidylglycerophosphatase and protein-tyrosine phosphatase 1 (PTPMT1, Q8WUK0); 1-acyl-sn-glycerol-3-phosphate acyltransferase epsilon (AGPAT5, Q9NUQ2)

Metabolites:
(9Z,11Z)-Octadecadienoyl-CoA; CDP-DG(i-13:0/18:2(9Z,11Z)); CDP-DG(i-15:0/i-12:0); CL(i-13:0/18:2(9Z,11Z)/i-15:0/i-12:0); Coenzyme A; Cytidine monophosphate; Cytidine triphosphate; Dihydroxyacetone phosphate; Glycerol 3-phosphate; Hydrogen Ion; Isotridecanoyl-CoA; LPA(i-13:0/0:0); NAD; NADH; PA(i-13:0/18:2(9Z,11Z)); PG(i-13:0/18:2(9Z,11Z)); PGP(i-13:0/18:2(9Z,11Z)); Phosphate; Pyrophosphate; Water

References:
PMID 16678169, PMID 21173190, PMID 22409430, PMID 18238778, PMID 16460752, PMID 24549054, PMID 7772607, PMID 14702039, PMID 17974005